A KEGG organism pathway
Organism: Shewanella baltica OS678 (Prokaryotes > Bacteria > other Gammaproteobacteria > Shewanella)
Genes are placed on KEGG's reference pathway by orthology. The organism may not use every step.

[Reactions]
* Phenylpyruvate <=> L-Phenylalanine. L-Phenylalanine + 2-Oxoglutarate <=> Phenylpyruvate + L-Glutamate (R00694, EC 2.6.1.1, 2.6.1.57, 2.6.1.9). Catalysed by aspartate aminotransferase: Sbal678_2399; histidinol-phosphate aminotransferase: Sbal678_2541; aromatic-amino-acid transaminase: Sbal678_2210.
* Phenylpyruvate => 2-Hydroxyphenylacetate. Phenylpyruvate + Oxygen <=> 2-Hydroxyphenylacetate + CO2 (R01372, EC 1.13.11.27). Catalysed by 4-hydroxyphenylpyruvate dioxygenase: Sbal678_2734.
* 2-Phenylacetamide => Phenylacetic acid. 2-Phenylacetamide + H2O <=> Phenylacetic acid + Ammonia (R02540, EC 3.5.1.4). Catalysed by amidase: Sbal678_3290, Sbal678_2068.
* L-Phenylalanine => N-Acetyl-L-phenylalanine. Acetyl-CoA + L-Phenylalanine <=> CoA + N-Acetyl-L-phenylalanine (R00693, EC 2.3.1.53). Catalysed by L-phenylalanine/L-methionine N-acetyltransferase: Sbal678_2691.
* L-Phenylalanine => 2-Phenylacetamide. L-Phenylalanine + Oxygen <=> 2-Phenylacetamide + CO2 (R00698, EC 1.11.1.21). Catalysed by catalase-peroxidase: Sbal678_3635.
* L-Phenylalanine => L-Tyrosine. Tetrahydrobiopterin + L-Phenylalanine + Oxygen <=> Dihydrobiopterin + L-Tyrosine + H2O (R01795, EC 1.14.16.1). Catalysed by phenylalanine-4-hydroxylase: Sbal678_1551.

Name of this pathway: Phenylalanine metabolism - Shewanella baltica OS678
KEGG pathway sbt00360
Class: Metabolism > Amino acid metabolism
